A KEGG organism pathway
Organism: Streptomyces sp. F41 (Prokaryotes > Bacteria > Actinomycetota > Streptomyces)
Derived from the reference map by orthology, which does not show that the pathway is active here.
Only part of this genome's gene assignments is listed here.

[Genes]
ligD (WID27_05205): bifunctional non-homologous end joining protein LigD [K01971; EC 6.5.1.1]
ligD (WID27_11460): bifunctional non-homologous end joining protein LigD [K01971; EC 6.5.1.1]

The pathway described above: Non-homologous end-joining - Streptomyces sp. F41
KEGG pathway stfi03450
Class: Genetic Information Processing > Replication and repair
